# Metabolic pathways - Candidatus Thioglobus sp. NP1 (part 3 of 6)
KEGG pathway thin01100
Organism: Candidatus Thioglobus sp. NP1 (Prokaryotes > Bacteria > other Gammaproteobacteria > Thioglobus)
Projected from a reference pathway through KEGG orthologs, so not all of it need apply to this organism.

Phosphatidylethanolamine (PE) biosynthesis, PA => PS => PE (module M00093, complete in this genome):
Step 2: CDP-diacylglycerol <=> Phosphatidylserine. CDP-diacylglycerol + L-Serine <=> CMP + Phosphatidylserine (R01800, EC 2.7.8.8). Catalysed by CDP-diacylglycerol---serine O-phosphatidyltransferase: pssA (CRN91_06695).
Step 3: Phosphatidylserine <=> Phosphatidylethanolamine. Phosphatidylserine <=> Phosphatidylethanolamine + CO2 (R02055, EC 4.1.1.65). Catalysed by phosphatidylserine decarboxylase: psd (CRN91_04100).

Arginine biosynthesis, ornithine => arginine (module M00844, complete in this genome):
Step 1: Carbamoyl phosphate + L-Ornithine <=> L-Citrulline. Carbamoyl phosphate + L-Ornithine <=> Orthophosphate + L-Citrulline (R01398, EC 2.1.3.3). Catalysed by ornithine carbamoyltransferase: argF (CRN91_06675).
Step 2: L-Citrulline + L-Aspartate <=> N-(L-Arginino)succinate. ATP + L-Citrulline + L-Aspartate <=> AMP + Diphosphate + N-(L-Arginino)succinate (R01954, EC 6.3.4.5). Catalysed by argininosuccinate synthase: CRN91_00295.
Step 3: N-(L-Arginino)succinate <=> L-Arginine + Fumarate. N-(L-Arginino)succinate <=> Fumarate + L-Arginine (R01086, EC 4.3.2.1). Catalysed by argininosuccinate lyase: argH (CRN91_07730).

Glutathione biosynthesis, glutamate => glutathione (module M00118, complete in this genome):
Step 1: L-Glutamate <=> gamma-L-Glutamyl-L-cysteine. ATP + L-Glutamate + L-Cysteine <=> ADP + Orthophosphate + gamma-L-Glutamyl-L-cysteine (R00894, EC 6.3.2.2). Catalysed by glutamate---cysteine ligase: CRN91_02315.
Step 2: gamma-L-Glutamyl-L-cysteine <=> Glutathione. ATP + gamma-L-Glutamyl-L-cysteine + Glycine <=> ADP + Orthophosphate + Glutathione (R00497, EC 6.3.2.3). Catalysed by glutathione synthase: CRN91_01680.

Proline degradation, proline => glutamate (module M00970, complete in this genome):
Step 1: L-Proline <=> (S)-1-Pyrroline-5-carboxylate. L-Proline + Quinone <=> (S)-1-Pyrroline-5-carboxylate + Hydroquinone (R01253, EC 1.5.5.2). Catalysed by RHH-type transcriptional regulator, proline utilization regulon repressor / proline dehydrogenase / delta 1-pyrroline-5-carboxylate dehydrogenase: CRN91_00025.
Step 2: (S)-1-Pyrroline-5-carboxylate <=> L-Glutamate 5-semialdehyde. L-Glutamate 5-semialdehyde <=> (S)-1-Pyrroline-5-carboxylate + H2O (R03314). Non-enzymatic.
Step 3: L-Glutamate 5-semialdehyde <=> L-Glutamate. L-Glutamate 5-semialdehyde + NADP+ + H2O <=> L-Glutamate + NADPH + H+ (R13148, EC 1.2.1.88). Catalysed by RHH-type transcriptional regulator, proline utilization regulon repressor / proline dehydrogenase / delta 1-pyrroline-5-carboxylate dehydrogenase: CRN91_00025.

UDP-ManNAcA biosynthesis, UDP-GlcNAc => UDP-ManNAcA (module M01014, complete in this genome):
Step 1: UDP-N-acetyl-alpha-D-glucosamine <=> UDP-N-acetyl-D-mannosamine (R00420, EC 5.1.3.14). Catalysed by UDP-N-acetylglucosamine 2-epimerase (non-hydrolysing): CRN91_03450.
Step 2: UDP-N-acetyl-D-mannosamine <=> UDP-N-acetyl-D-mannosaminouronate. UDP-N-acetyl-D-mannosamine + 2 NAD+ + H2O <=> UDP-N-acetyl-D-mannosaminouronate + 2 NADH + 2 H+ (R03317, EC 1.1.1.336). Catalysed by UDP-N-acetyl-D-mannosaminuronic acid dehydrogenase: CRN91_03455.

beta-Oxidation (module M00087, partly present):
Step 1: Palmitoyl-CoA <=> trans-Hexadec-2-enoyl-CoA. Palmitoyl-CoA + FAD <=> trans-Hexadec-2-enoyl-CoA + FADH2 (R01279, EC 1.3.8.7, 1.3.99.-). Catalysed by acyl-CoA dehydrogenase: CRN91_08565; acyl-CoA dehydrogenase: CRN91_00020.
Step 2: trans-Hexadec-2-enoyl-CoA <=> (S)-3-Hydroxyhexadecanoyl-CoA. Reaction R04738. No gene is listed for this step.
Step 3: (S)-3-Hydroxyhexadecanoyl-CoA <=> 3-Oxopalmitoyl-CoA. (S)-3-Hydroxyhexadecanoyl-CoA + NAD+ <=> 3-Oxopalmitoyl-CoA + NADH + H+ (R04737, EC 1.1.1.35). Catalysed by 3-hydroxyacyl-CoA dehydrogenase: CRN91_00015, CRN91_01265.
Step 4: 3-Oxopalmitoyl-CoA <=> Tetradecanoyl-CoA + Acetyl-CoA. Tetradecanoyl-CoA + Acetyl-CoA <=> CoA + 3-Oxopalmitoyl-CoA (R03991, EC 2.3.1.16). Catalysed by acetyl-CoA acyltransferase: CRN91_00010.
Step 5: Tetradecanoyl-CoA <=> trans-Tetradec-2-enoyl-CoA. Tetradecanoyl-CoA + FAD <=> trans-Tetradec-2-enoyl-CoA + FADH2 (R03990, EC 1.3.8.7, 1.3.99.-). Catalysed by acyl-CoA dehydrogenase: CRN91_08565; acyl-CoA dehydrogenase: CRN91_00020.
Step 6: trans-Tetradec-2-enoyl-CoA <=> (S)-3-Hydroxytetradecanoyl-CoA. Reaction R04740. No gene is listed for this step.
Step 7: (S)-3-Hydroxytetradecanoyl-CoA <=> 3-Oxotetradecanoyl-CoA. (S)-3-Hydroxytetradecanoyl-CoA + NAD+ <=> 3-Oxotetradecanoyl-CoA + NADH (R04739, EC 1.1.1.35). Catalysed by 3-hydroxyacyl-CoA dehydrogenase: CRN91_00015, CRN91_01265.
Step 8: 3-Oxotetradecanoyl-CoA <=> Lauroyl-CoA + Acetyl-CoA. Lauroyl-CoA + Acetyl-CoA <=> CoA + 3-Oxotetradecanoyl-CoA (R03858, EC 2.3.1.16). Catalysed by acetyl-CoA acyltransferase: CRN91_00010.
Step 9: Lauroyl-CoA <=> 2-trans-Dodecenoyl-CoA. Lauroyl-CoA + FAD <=> 2-trans-Dodecenoyl-CoA + FADH2 (R03857, EC 1.3.8.7, 1.3.99.-). Catalysed by acyl-CoA dehydrogenase: CRN91_08565; acyl-CoA dehydrogenase: CRN91_00020.
Step 10: 2-trans-Dodecenoyl-CoA <=> (S)-3-Hydroxydodecanoyl-CoA. Reaction R04170. No gene is listed for this step.
Step 11: (S)-3-Hydroxydodecanoyl-CoA <=> 3-Oxododecanoyl-CoA. (S)-3-Hydroxydodecanoyl-CoA + NAD+ <=> 3-Oxododecanoyl-CoA + NADH + H+ (R04741, EC 1.1.1.35). Catalysed by 3-hydroxyacyl-CoA dehydrogenase: CRN91_00015, CRN91_01265.
Step 12: 3-Oxododecanoyl-CoA <=> Decanoyl-CoA + Acetyl-CoA. Decanoyl-CoA + Acetyl-CoA <=> CoA + 3-Oxododecanoyl-CoA (R04742, EC 2.3.1.16). Catalysed by acetyl-CoA acyltransferase: CRN91_00010.
Step 13: Decanoyl-CoA <=> trans-Dec-2-enoyl-CoA. Decanoyl-CoA + FAD <=> trans-Dec-2-enoyl-CoA + FADH2 (R04754, EC 1.3.8.7, 1.3.99.-). Catalysed by acyl-CoA dehydrogenase: CRN91_08565; acyl-CoA dehydrogenase: CRN91_00020.
Step 14: trans-Dec-2-enoyl-CoA <=> (S)-Hydroxydecanoyl-CoA. Reaction R04744. No gene is listed for this step.
Step 15: (S)-Hydroxydecanoyl-CoA <=> 3-Oxodecanoyl-CoA. (S)-Hydroxydecanoyl-CoA + NAD+ <=> 3-Oxodecanoyl-CoA + NADH + H+ (R04743, EC 1.1.1.35). Catalysed by 3-hydroxyacyl-CoA dehydrogenase: CRN91_00015, CRN91_01265.
Step 16: 3-Oxodecanoyl-CoA <=> Octanoyl-CoA + Acetyl-CoA. Octanoyl-CoA + Acetyl-CoA <=> CoA + 3-Oxodecanoyl-CoA (R03778, EC 2.3.1.16). Catalysed by acetyl-CoA acyltransferase: CRN91_00010.
Step 17: Octanoyl-CoA <=> trans-Oct-2-enoyl-CoA. Octanoyl-CoA + FAD <=> trans-Oct-2-enoyl-CoA + FADH2 (R03777, EC 1.3.8.7, 1.3.99.-). Catalysed by acyl-CoA dehydrogenase: CRN91_08565; acyl-CoA dehydrogenase: CRN91_00020.
Step 18: trans-Oct-2-enoyl-CoA <=> (S)-3-Hydroxyoctanoyl-CoA. Reaction R04746. No gene is listed for this step.
Step 19: (S)-3-Hydroxyoctanoyl-CoA <=> 3-Oxooctanoyl-CoA. (S)-3-Hydroxyoctanoyl-CoA + NAD+ <=> 3-Oxooctanoyl-CoA + NADH + H+ (R04745, EC 1.1.1.35). Catalysed by 3-hydroxyacyl-CoA dehydrogenase: CRN91_00015, CRN91_01265.
Step 20: 3-Oxooctanoyl-CoA <=> Hexanoyl-CoA + Acetyl-CoA. Hexanoyl-CoA + Acetyl-CoA <=> CoA + 3-Oxooctanoyl-CoA (R04747, EC 2.3.1.16). Catalysed by acetyl-CoA acyltransferase: CRN91_00010.
Step 21: Hexanoyl-CoA <=> trans-Hex-2-enoyl-CoA. Hexanoyl-CoA + FAD <=> trans-Hex-2-enoyl-CoA + FADH2 (R04751, EC 1.3.8.7, 1.3.99.-). Catalysed by acyl-CoA dehydrogenase: CRN91_08565; acyl-CoA dehydrogenase: CRN91_00020.
Step 22: trans-Hex-2-enoyl-CoA <=> (S)-Hydroxyhexanoyl-CoA. Reaction R04749. No gene is listed for this step.
Step 23: (S)-Hydroxyhexanoyl-CoA <=> 3-Oxohexanoyl-CoA. (S)-Hydroxyhexanoyl-CoA + NAD+ <=> 3-Oxohexanoyl-CoA + NADH + H+ (R04748, EC 1.1.1.35). Catalysed by 3-hydroxyacyl-CoA dehydrogenase: CRN91_00015, CRN91_01265.
Step 24: 3-Oxohexanoyl-CoA <=> Butanoyl-CoA + Acetyl-CoA. Acetyl-CoA + Butanoyl-CoA <=> CoA + 3-Oxohexanoyl-CoA (R01177, EC 2.3.1.16, 2.3.1.9). Catalysed by acetyl-CoA C-acetyltransferase: CRN91_07035; acetyl-CoA acyltransferase: CRN91_00010.
Step 25: Butanoyl-CoA <=> Crotonoyl-CoA. Butanoyl-CoA + FAD <=> FADH2 + Crotonoyl-CoA (R01175, EC 1.3.8.7, 1.3.99.-). Catalysed by acyl-CoA dehydrogenase: CRN91_08565; acyl-CoA dehydrogenase: CRN91_00020.
Step 26: Crotonoyl-CoA <=> (S)-3-Hydroxybutanoyl-CoA. Reaction R03026. No gene is listed for this step.
Step 27: (S)-3-Hydroxybutanoyl-CoA <=> Acetoacetyl-CoA. (S)-3-Hydroxybutanoyl-CoA + NAD+ <=> Acetoacetyl-CoA + NADH + H+ (R01975, EC 1.1.1.35). Catalysed by 3-hydroxyacyl-CoA dehydrogenase: CRN91_00015, CRN91_01265.
Step 28: Acetoacetyl-CoA <=> Acetyl-CoA. 2 Acetyl-CoA <=> CoA + Acetoacetyl-CoA (R00238, EC 2.3.1.16, 2.3.1.9). Catalysed by acetyl-CoA C-acetyltransferase: CRN91_07035; acetyl-CoA acyltransferase: CRN91_00010.

Tetrahydrofolate biosynthesis, GTP => THF (module M00126, partly present):
Step 1: GTP <=> Formamidopyrimidine nucleoside triphosphate. GTP + H2O <=> Formamidopyrimidine nucleoside triphosphate (R00428, EC 3.5.4.16). Catalysed by GTP cyclohydrolase IB: CRN91_03810.
Step 2: Formamidopyrimidine nucleoside triphosphate <=> 2,5-Diaminopyrimidine nucleoside triphosphate. Formamidopyrimidine nucleoside triphosphate + H2O <=> 2,5-Diaminopyrimidine nucleoside triphosphate + Formate (R05046, EC 3.5.4.16). Catalysed by GTP cyclohydrolase IB: CRN91_03810.
Step 3: 2,5-Diaminopyrimidine nucleoside triphosphate <=> 2,5-Diamino-6-(5'-triphosphoryl-3',4'-trihydroxy-2'-oxopentyl)-amino-4-oxopyrimidine (R05048, EC 3.5.4.16). Catalysed by GTP cyclohydrolase IB: CRN91_03810.
Step 4: 2,5-Diamino-6-(5'-triphosphoryl-3',4'-trihydroxy-2'-oxopentyl)-amino-4-oxopyrimidine <=> 7,8-Dihydroneopterin 3'-triphosphate. 7,8-Dihydroneopterin 3'-triphosphate + H2O <=> 2,5-Diamino-6-(5'-triphosphoryl-3',4'-trihydroxy-2'-oxopentyl)-amino-4-oxopyrimidine (R04639, EC 3.5.4.16). Catalysed by GTP cyclohydrolase IB: CRN91_03810.
Step 5: 7,8-Dihydroneopterin 3'-triphosphate <=> Dihydroneopterin phosphate. Reaction R04638. No gene is listed for this step.
Step 6: Dihydroneopterin phosphate <=> 7,8-Dihydroneopterin. Reaction R04621. No gene is listed for this step.
Step 7: 7,8-Dihydroneopterin <=> 6-(Hydroxymethyl)-7,8-dihydropterin. 7,8-Dihydroneopterin <=> Glycolaldehyde + 6-(Hydroxymethyl)-7,8-dihydropterin (R03504, EC 4.1.2.25). Catalysed by 7,8-dihydroneopterin aldolase/epimerase/oxygenase: folB (CRN91_02790).
Step 8: 6-(Hydroxymethyl)-7,8-dihydropterin <=> 6-Hydroxymethyl-7,8-dihydropterin diphosphate. ATP + 6-(Hydroxymethyl)-7,8-dihydropterin <=> AMP + 6-Hydroxymethyl-7,8-dihydropterin diphosphate (R03503, EC 2.7.6.3). Catalysed by 2-amino-4-hydroxy-6-hydroxymethyldihydropteridine diphosphokinase: folK (CRN91_02795), folK (CRN91_07095).
Step 9: From the product of step 7: 6-(Hydroxymethyl)-7,8-dihydropterin <=> Dihydropteroate. 6-(Hydroxymethyl)-7,8-dihydropterin + 4-Aminobenzoate <=> Dihydropteroate + H2O (R03066, EC 2.5.1.15). Catalysed by dihydropteroate synthase: folP (CRN91_00365).
Step 10: From the product of step 8: 6-Hydroxymethyl-7,8-dihydropterin diphosphate <=> Dihydropteroate. 6-Hydroxymethyl-7,8-dihydropterin diphosphate + 4-Aminobenzoate <=> Diphosphate + Dihydropteroate (R03067, EC 2.5.1.15). Catalysed by dihydropteroate synthase: folP.
Step 11: Dihydropteroate <=> Dihydrofolate. ATP + Dihydropteroate + L-Glutamate <=> ADP + Orthophosphate + Dihydrofolate (R02237, EC 6.3.2.12, 6.3.2.17). Catalysed by dihydrofolate synthase / folylpolyglutamate synthase: CRN91_02410.
Step 12: Dihydrofolate <=> Tetrahydrofolate. Tetrahydrofolate + NAD+ <=> Dihydrofolate + NADH + H+ (R00936, EC 1.5.1.3). Catalysed by dihydrofolate reductase: CRN91_02285. Alternatively: Tetrahydrofolate + NADP+ <=> Dihydrofolate + NADPH + H+ (R00939, EC 1.5.1.3). Catalysed by dihydrofolate reductase: CRN91_02285.

KDO2-lipid A biosynthesis, Raetz pathway, LpxL-LpxM type (module M00060, partly present):
Step 1: UDP-N-acetyl-alpha-D-glucosamine <=> UDP-3-O-(3-hydroxytetradecanoyl)-N-acetylglucosamine. (3R)-3-Hydroxytetradecanoyl-[acyl-carrier protein] + UDP-N-acetyl-alpha-D-glucosamine <=> Acyl-carrier protein + UDP-3-O-(3-hydroxytetradecanoyl)-N-acetylglucosamine (R04567, EC 2.3.1.129). Catalysed by UDP-N-acetylglucosamine acyltransferase: CRN91_06100.
Step 2: UDP-3-O-(3-hydroxytetradecanoyl)-N-acetylglucosamine <=> UDP-3-O-(3-hydroxytetradecanoyl)-D-glucosamine. UDP-3-O-(3-hydroxytetradecanoyl)-N-acetylglucosamine + H2O <=> UDP-3-O-(3-hydroxytetradecanoyl)-D-glucosamine + Acetate (R04587, EC 3.5.1.108). Catalysed by UDP-3-O-[3-hydroxymyristoyl] N-acetylglucosamine deacetylase: CRN91_06715.
Step 3: UDP-3-O-(3-hydroxytetradecanoyl)-D-glucosamine <=> UDP-2,3-bis(3-hydroxytetradecanoyl)glucosamine. UDP-3-O-(3-hydroxytetradecanoyl)-D-glucosamine + (3R)-3-Hydroxytetradecanoyl-[acyl-carrier protein] <=> UDP-2,3-bis(3-hydroxytetradecanoyl)glucosamine + Acyl-carrier protein (R04550, EC 2.3.1.191). Catalysed by UDP-3-O-[3-hydroxymyristoyl] glucosamine N-acyltransferase: lpxD (CRN91_06090).
Step 4: UDP-2,3-bis(3-hydroxytetradecanoyl)glucosamine <=> Lipid X. UDP-2,3-bis(3-hydroxytetradecanoyl)glucosamine + H2O <=> UMP + Lipid X (R04549, EC 3.6.1.54). Catalysed by UDP-2,3-diacylglucosamine hydrolase: CRN91_02990.
Step 5: UDP-2,3-bis(3-hydroxytetradecanoyl)glucosamine + Lipid X <=> Lipid A disaccharide. UDP-2,3-bis(3-hydroxytetradecanoyl)glucosamine + Lipid X <=> UDP + Lipid A disaccharide (R04606, EC 2.4.1.182). Catalysed by lipid-A-disaccharide synthase: lpxB (CRN91_00655).
Step 6: Lipid A disaccharide <=> 2,3,2'3'-Tetrakis(3-hydroxytetradecanoyl)-D-glucosaminyl-1,6-beta-D-glucosamine 1,4'-bisphosphate. ATP + Lipid A disaccharide <=> ADP + 2,3,2'3'-Tetrakis(3-hydroxytetradecanoyl)-D-glucosaminyl-1,6-beta-D-glucosamine 1,4'-bisphosphate (R04657, EC 2.7.1.130). Catalysed by tetraacyldisaccharide 4'-kinase: CRN91_03640.
Step 7: 2,3,2'3'-Tetrakis(3-hydroxytetradecanoyl)-D-glucosaminyl-1,6-beta-D-glucosamine 1,4'-bisphosphate <=> 3-Deoxy-D-manno-octulosonyl-lipid IV(A). 2,3,2'3'-Tetrakis(3-hydroxytetradecanoyl)-D-glucosaminyl-1,6-beta-D-glucosamine 1,4'-bisphosphate + CMP-3-deoxy-D-manno-octulosonate <=> 3-Deoxy-D-manno-octulosonyl-lipid IV(A) + CMP (R04658, EC 2.4.99.12). Catalysed by 3-deoxy-D-manno-octulosonic-acid transferase: CRN91_07110.
Step 8: 3-Deoxy-D-manno-octulosonyl-lipid IV(A) <=> KDO2-lipid IVA. 3-Deoxy-D-manno-octulosonyl-lipid IV(A) + CMP-3-deoxy-D-manno-octulosonate <=> KDO2-lipid IVA + CMP (R05074, EC 2.4.99.13). Catalysed by 3-deoxy-D-manno-octulosonic-acid transferase: CRN91_07110.
Step 9: KDO2-lipid IVA <=> Lauroyl-KDO2-lipid IV(A). Dodecanoyl-[acyl-carrier protein] + KDO2-lipid IVA <=> Lauroyl-KDO2-lipid IV(A) + Acyl-carrier protein (R05146, EC 2.3.1.241). Catalysed by Kdo2-lipid IVA lauroyltransferase/acyltransferase: CRN91_05495, CRN91_07965.
Step 10: Lauroyl-KDO2-lipid IV(A) <=> KDO2-lipid A. Reaction R05075. No gene is listed for this step.

Glycolysis (Embden-Meyerhof pathway), glucose => pyruvate (module M00001, partly present):
Step 1: alpha-D-Glucose <=> alpha-D-Glucose 6-phosphate. Reaction R01786 (glk), as in step 1 of module M00549.
Step 2: alpha-D-Glucose 6-phosphate <=> D-Fructose 6-phosphate. Reaction R13199. No gene is listed for this step.
Step 3: D-Fructose 6-phosphate <=> D-Fructose 1,6-bisphosphate. ATP + D-Fructose 6-phosphate <=> ADP + D-Fructose 1,6-bisphosphate (R00756, EC 2.7.1.11). Catalysed by ATP-dependent phosphofructokinase / diphosphate-dependent phosphofructokinase: CRN91_00725.
Step 4: D-Fructose 1,6-bisphosphate <=> Glycerone phosphate + D-Glyceraldehyde 3-phosphate (R01068, EC 4.1.2.13). Catalysed by fructose-bisphosphate aldolase, class I: CRN91_02120.
Step 5: Glycerone phosphate <=> D-Glyceraldehyde 3-phosphate. Reaction R01015 (CRN91_01370), as in step 1 of module M00002.
Step 6: D-Glyceraldehyde 3-phosphate <=> 3-Phospho-D-glyceroyl phosphate. Reaction R01061 (gap), as in step 2 of module M00002.
Step 7: 3-Phospho-D-glyceroyl phosphate <=> 3-Phospho-D-glycerate. Reaction R01512 (pgk), as in step 3 of module M00002.
Step 8: 3-Phospho-D-glycerate <=> 2-Phospho-D-glycerate. Reaction R01518 (CRN91_01245), as in step 4 of module M00002.
Step 9: 2-Phospho-D-glycerate <=> Phosphoenolpyruvate. Reaction R00658 (CRN91_04115), as in step 5 of module M00002.
Step 10: Phosphoenolpyruvate <=> Pyruvate. Reaction R00200 (pyk), as in step 6 of module M00002.

Reductive pentose phosphate cycle (Calvin cycle) (module M00165, partly present):
Step 1: CO2 + D-Ribulose 1,5-bisphosphate <=> 3-Phospho-D-glycerate. Reaction R00024. No gene is listed for this step.
Step 2: 3-Phospho-D-glycerate <=> 3-Phospho-D-glyceroyl phosphate. Reaction R01512 (pgk), as in step 3 of module M00002.
Step 3: 3-Phospho-D-glyceroyl phosphate <=> D-Glyceraldehyde 3-phosphate. Reaction R01061 (gap), as in step 2 of module M00002.
Step 4: D-Glyceraldehyde 3-phosphate <=> Glycerone phosphate. Reaction R01015 (CRN91_01370), as in step 1 of module M00002.
Step 5: D-Glyceraldehyde 3-phosphate + Glycerone phosphate <=> D-Fructose 1,6-bisphosphate. Reaction R01068 (CRN91_02120), as in step 4 of module M00001.
Step 6: D-Fructose 1,6-bisphosphate <=> D-Fructose 6-phosphate. Reaction R00762. No gene is listed for this step.
Step 7: D-Fructose 6-phosphate + D-Glyceraldehyde 3-phosphate <=> D-Erythrose 4-phosphate + D-Xylulose 5-phosphate (R01067, EC 2.2.1.1). Catalysed by transketolase: tkt (CRN91_02100).
Step 8: D-Erythrose 4-phosphate + Glycerone phosphate <=> Sedoheptulose 1,7-bisphosphate. Sedoheptulose 1,7-bisphosphate <=> Glycerone phosphate + D-Erythrose 4-phosphate (R01829, EC 4.1.2.13). Catalysed by fructose-bisphosphate aldolase, class I: CRN91_02120.
Step 9: From the product of step 7: D-Erythrose 4-phosphate + D-Fructose 6-phosphate <=> Sedoheptulose 7-phosphate + D-Glyceraldehyde 3-phosphate. Reaction R08575. No gene is listed for this step.
Step 10: From the product of step 8: Sedoheptulose 1,7-bisphosphate <=> Sedoheptulose 7-phosphate. Reaction R01845. No gene is listed for this step.
Step 11: Sedoheptulose 7-phosphate + D-Glyceraldehyde 3-phosphate <=> D-Ribose 5-phosphate + D-Xylulose 5-phosphate (R01641, EC 2.2.1.1). Catalysed by transketolase: tkt.
Step 12: D-Ribose 5-phosphate <=> D-Ribulose 5-phosphate (R01056, EC 5.3.1.6). Catalysed by ribose 5-phosphate isomerase A: CRN91_08335.
Step 13: From the product of step 11: D-Xylulose 5-phosphate <=> D-Ribulose 5-phosphate. D-Ribulose 5-phosphate <=> D-Xylulose 5-phosphate (R01529, EC 5.1.3.1). Catalysed by ribulose-phosphate 3-epimerase: CRN91_01250.
Step 14: D-Ribulose 5-phosphate <=> D-Ribulose 1,5-bisphosphate. Reaction R01523. No gene is listed for this step.

Riboflavin biosynthesis, plants and bacteria, GTP => riboflavin/FMN/FAD (module M00125, partly present):
Step 1: GTP <=> 2,5-Diamino-6-(5-phospho-D-ribosylamino)pyrimidin-4(3H)-one. GTP + 4 H2O <=> Formate + 2,5-Diamino-6-(5-phospho-D-ribosylamino)pyrimidin-4(3H)-one + 2 Orthophosphate (R00425, EC 3.5.4.25). Catalysed by 3,4-dihydroxy 2-butanone 4-phosphate synthase / GTP cyclohydrolase II: ribB (CRN91_06265).
Step 2: 2,5-Diamino-6-(5-phospho-D-ribosylamino)pyrimidin-4(3H)-one <=> 5-Amino-6-(5'-phosphoribosylamino)uracil. 2,5-Diamino-6-(5-phospho-D-ribosylamino)pyrimidin-4(3H)-one + H2O <=> 5-Amino-6-(5'-phosphoribosylamino)uracil + Ammonia (R03459, EC 3.5.4.26). Catalysed by diaminohydroxyphosphoribosylaminopyrimidine deaminase / 5-amino-6-(5-phosphoribosylamino)uracil reductase: ribD (CRN91_07820).
Step 3: 5-Amino-6-(5'-phosphoribosylamino)uracil <=> 5-Amino-6-(5'-phospho-D-ribitylamino)uracil. 5-Amino-6-(5'-phospho-D-ribitylamino)uracil + NADP+ <=> 5-Amino-6-(5'-phosphoribosylamino)uracil + NADPH + H+ (R03458, EC 1.1.1.193). Catalysed by diaminohydroxyphosphoribosylaminopyrimidine deaminase / 5-amino-6-(5-phosphoribosylamino)uracil reductase: ribD.
Step 4: 5-Amino-6-(5'-phospho-D-ribitylamino)uracil <=> 5-Amino-6-(1-D-ribitylamino)uracil. Reaction R07280. No gene is listed for this step.
Step 5: New starting compound: D-Ribulose 5-phosphate <=> L-3,4-Dihydroxybutan-2-one 4-phosphate. D-Ribulose 5-phosphate <=> L-3,4-Dihydroxybutan-2-one 4-phosphate + Formate (R07281, EC 4.1.99.12). Catalysed by 3,4-dihydroxy 2-butanone 4-phosphate synthase / GTP cyclohydrolase II: ribB.
Step 6: 5-Amino-6-(1-D-ribitylamino)uracil + L-3,4-Dihydroxybutan-2-one 4-phosphate <=> 6,7-Dimethyl-8-(D-ribityl)lumazine. 5-Amino-6-(1-D-ribitylamino)uracil + L-3,4-Dihydroxybutan-2-one 4-phosphate <=> 6,7-Dimethyl-8-(D-ribityl)lumazine + 2 H2O + Orthophosphate (R04457, EC 2.5.1.78). Catalysed by 6,7-dimethyl-8-ribityllumazine synthase: CRN91_06260.
Step 7: 6,7-Dimethyl-8-(D-ribityl)lumazine <=> Riboflavin. 2 6,7-Dimethyl-8-(D-ribityl)lumazine <=> Riboflavin + 5-Amino-6-(1-D-ribitylamino)uracil (R00066, EC 2.5.1.9). Catalysed by riboflavin synthase: CRN91_06270.
Step 8: Riboflavin <=> FMN. ATP + Riboflavin <=> ADP + FMN (R00549, EC 2.7.1.26). Catalysed by riboflavin kinase / FMN adenylyltransferase: CRN91_01455.
Step 9: FMN <=> FAD. ATP + FMN <=> Diphosphate + FAD (R00161, EC 2.7.7.2). Catalysed by riboflavin kinase / FMN adenylyltransferase: CRN91_01455.

C5 isoprenoid biosynthesis, non-mevalonate pathway (module M00096, partly present):
Step 1: D-Glyceraldehyde 3-phosphate + Pyruvate <=> 1-Deoxy-D-xylulose 5-phosphate. Pyruvate + D-Glyceraldehyde 3-phosphate <=> 1-Deoxy-D-xylulose 5-phosphate + CO2 (R05636, EC 2.2.1.7). Catalysed by 1-deoxy-D-xylulose-5-phosphate synthase: CRN91_07250.
Step 2: 1-Deoxy-D-xylulose 5-phosphate <=> 2-C-Methyl-D-erythritol 4-phosphate. 2-C-Methyl-D-erythritol 4-phosphate + NADP+ <=> 1-Deoxy-D-xylulose 5-phosphate + NADPH + H+ (R05688, EC 1.1.1.267). Catalysed by 1-deoxy-D-xylulose-5-phosphate reductoisomerase: CRN91_01490.
Step 3: 2-C-Methyl-D-erythritol 4-phosphate <=> 4-(Cytidine 5'-diphospho)-2-C-methyl-D-erythritol. 2-C-Methyl-D-erythritol 4-phosphate + CTP <=> 4-(Cytidine 5'-diphospho)-2-C-methyl-D-erythritol + Diphosphate (R05633, EC 2.7.7.60). Catalysed by 2-C-methyl-D-erythritol 4-phosphate cytidylyltransferase: CRN91_07540.
Step 4: 4-(Cytidine 5'-diphospho)-2-C-methyl-D-erythritol <=> 2-Phospho-4-(cytidine 5'-diphospho)-2-C-methyl-D-erythritol. 4-(Cytidine 5'-diphospho)-2-C-methyl-D-erythritol + ATP <=> 2-Phospho-4-(cytidine 5'-diphospho)-2-C-methyl-D-erythritol + ADP (R05634, EC 2.7.1.148). Catalysed by 4-diphosphocytidyl-2-C-methyl-D-erythritol kinase: CRN91_00610.
Step 5: 2-Phospho-4-(cytidine 5'-diphospho)-2-C-methyl-D-erythritol <=> 2-C-Methyl-D-erythritol 2,4-cyclodiphosphate. 2-Phospho-4-(cytidine 5'-diphospho)-2-C-methyl-D-erythritol <=> 2-C-Methyl-D-erythritol 2,4-cyclodiphosphate + CMP (R05637, EC 4.6.1.12). Catalysed by 2-C-methyl-D-erythritol 2,4-cyclodiphosphate synthase: CRN91_07545.
Step 6: 2-C-Methyl-D-erythritol 2,4-cyclodiphosphate <=> 1-Hydroxy-2-methyl-2-butenyl 4-diphosphate. 2-C-Methyl-D-erythritol 2,4-cyclodiphosphate + 2 Reduced ferredoxin <=> 1-Hydroxy-2-methyl-2-butenyl 4-diphosphate + H2O + 2 Oxidized ferredoxin (R08689, EC 1.17.7.1). Catalysed by (E)-4-hydroxy-3-methylbut-2-enyl-diphosphate synthase: CRN91_07260. Alternatively: 1-Hydroxy-2-methyl-2-butenyl 4-diphosphate + H2O + Oxidized flavodoxin <=> 2-C-Methyl-D-erythritol 2,4-cyclodiphosphate + Reduced flavodoxin (R10859, EC 1.17.7.3). Catalysed by (E)-4-hydroxy-3-methylbut-2-enyl-diphosphate synthase: CRN91_07260.
Step 7: 1-Hydroxy-2-methyl-2-butenyl 4-diphosphate <=> Isopentenyl diphosphate. 1-Hydroxy-2-methyl-2-butenyl 4-diphosphate + 2 Reduced ferredoxin + 2 H+ <=> Isopentenyl diphosphate + 2 Oxidized ferredoxin + H2O (R05884, EC 1.17.7.4). Catalysed by 4-hydroxy-3-methylbut-2-en-1-yl diphosphate reductase: CRN91_02250.
Step 8: Isopentenyl diphosphate <=> Dimethylallyl diphosphate. Reaction R01123. No gene is listed for this step.

De novo pyrimidine biosynthesis, glutamine (+ PRPP) => UMP (module M00051, partly present):
Step 1: L-Glutamine <=> Carbamoyl phosphate. 2 ATP + L-Glutamine + HCO3- + H2O <=> 2 ADP + Orthophosphate + L-Glutamate + Carbamoyl phosphate (R00575, EC 6.3.5.5). Catalysed by carbamoyl-phosphate synthase large subunit: carB (CRN91_03535); carbamoyl-phosphate synthase small subunit: CRN91_03530.
Step 2: Carbamoyl phosphate <=> N-Carbamoyl-L-aspartate. Carbamoyl phosphate + L-Aspartate <=> Orthophosphate + N-Carbamoyl-L-aspartate (R01397, EC 2.1.3.2). Catalysed by aspartate carbamoyltransferase catalytic subunit: pyrB (CRN91_01655).
Step 3: N-Carbamoyl-L-aspartate <=> (S)-Dihydroorotate. (S)-Dihydroorotate + H2O <=> N-Carbamoyl-L-aspartate (R01993, EC 3.5.2.3). Catalysed by dihydroorotase: CRN91_01450.
Step 4: (S)-Dihydroorotate <=> Orotate. (S)-Dihydroorotate + NAD+ <=> Orotate + H+ + NADH (R01869, EC 1.3.1.14). Catalysed by dihydroorotate dehydrogenase electron transfer subunit: CRN91_08310; dihydroorotate dehydrogenase (NAD+) catalytic subunit: CRN91_01405.
Step 5: Orotate + 5-Phospho-alpha-D-ribose 1-diphosphate <=> Orotidine 5'-phosphate. Orotidine 5'-phosphate + Diphosphate <=> Orotate + 5-Phospho-alpha-D-ribose 1-diphosphate (R01870, EC 2.4.2.10). Catalysed by orotate phosphoribosyltransferase: CRN91_02430.
Step 6: Orotidine 5'-phosphate <=> UMP. Orotidine 5'-phosphate <=> UMP + CO2 (R00965, EC 4.1.1.23). Catalysed by orotidine-5'-phosphate decarboxylase: CRN91_06795.

Ubiquinone biosynthesis, prokaryotes, chorismate (+ polyprenyl-PP) => ubiquinol (module M00117, partly present):
Step 1: Chorismate <=> 4-Hydroxybenzoate. 4-Hydroxybenzoate + Pyruvate <=> Chorismate (R01302, EC 4.1.3.40). Catalysed by chorismate lyase: CRN91_02920.
Step 2: 4-Hydroxybenzoate + all-trans-Polyprenyl diphosphate <=> 4-Hydroxy-3-polyprenylbenzoate. all-trans-Polyprenyl diphosphate + 4-Hydroxybenzoate <=> 4-Hydroxy-3-polyprenylbenzoate + Diphosphate (R05000, EC 2.5.1.39). Catalysed by 4-hydroxybenzoate polyprenyltransferase: ubiA (CRN91_02145).
Step 3: 4-Hydroxy-3-polyprenylbenzoate <=> 2-Polyprenylphenol. Reaction R04985. No gene is listed for this step.
Step 4: 2-Polyprenylphenol <=> 2-Polyprenyl-6-hydroxyphenol. 2-Polyprenylphenol + NADPH + H+ + Oxygen <=> 2-Polyprenyl-6-hydroxyphenol + NADP+ + H2O (R08768, EC 1.14.13.240). Catalysed by 2-polyprenylphenol 6-hydroxylase: CRN91_02600.
Step 5: 2-Polyprenyl-6-hydroxyphenol <=> 2-Polyprenyl-6-methoxyphenol. 2-Polyprenyl-6-hydroxyphenol + S-Adenosyl-L-methionine <=> 2-Polyprenyl-6-methoxyphenol + S-Adenosyl-L-homocysteine (R08769, EC 2.1.1.222). Catalysed by 2-polyprenyl-6-hydroxyphenyl methylase / 3-demethylubiquinone-9 3-methyltransferase: CRN91_04795.
Step 6: 2-Polyprenyl-6-methoxyphenol <=> 2-Methoxy-6-all-trans-polyprenyl-1,4-benzoquinol. Reaction R12658. No gene is listed for this step.
Step 7: 2-Methoxy-6-all-trans-polyprenyl-1,4-benzoquinol <=> 5-Methoxy-2-methyl-3-(all-trans-polyprenyl)benzene-1,4-diol. S-Adenosyl-L-methionine + 2-Methoxy-6-all-trans-polyprenyl-1,4-benzoquinol <=> S-Adenosyl-L-homocysteine + 5-Methoxy-2-methyl-3-(all-trans-polyprenyl)benzene-1,4-diol (R09737, EC 2.1.1.201). Catalysed by demethylmenaquinone methyltransferase / 2-methoxy-6-polyprenyl-1,4-benzoquinol methylase: CRN91_01215.
Step 8: 5-Methoxy-2-methyl-3-(all-trans-polyprenyl)benzene-1,4-diol <=> 3-Demethylubiquinol. Reaction R12067. No gene is listed for this step.
Step 9: 3-Demethylubiquinol <=> Ubiquinol. S-Adenosyl-L-methionine + 3-Demethylubiquinol <=> S-Adenosyl-L-homocysteine + Ubiquinol (R12657, EC 2.1.1.64). Catalysed by 2-polyprenyl-6-hydroxyphenyl methylase / 3-demethylubiquinone-9 3-methyltransferase: CRN91_04795.

Pyridoxal phosphate biosynthesis, erythrose-4P => pyridoxal-P (module M00124, partly present):
Step 1: D-Erythrose 4-phosphate <=> 4-Phospho-D-erythronate. Reaction R01825. No gene is listed for this step.
Step 2: 4-Phospho-D-erythronate <=> 2-Oxo-3-hydroxy-4-phosphobutanoate. 4-Phospho-D-erythronate + NAD+ <=> 2-Oxo-3-hydroxy-4-phosphobutanoate + NADH + H+ (R04210, EC 1.1.1.290). Catalysed by erythronate-4-phosphate dehydrogenase: CRN91_04285.
Step 3: 2-Oxo-3-hydroxy-4-phosphobutanoate <=> O-Phospho-4-hydroxy-L-threonine. O-Phospho-4-hydroxy-L-threonine + 2-Oxoglutarate <=> 2-Oxo-3-hydroxy-4-phosphobutanoate + L-Glutamate (R05085, EC 2.6.1.52). Catalysed by phosphoserine aminotransferase: CRN91_06815.
Step 4: O-Phospho-4-hydroxy-L-threonine <=> 2-Amino-3-oxo-4-phosphonooxybutyrate. O-Phospho-4-hydroxy-L-threonine + NAD+ <=> 2-Amino-3-oxo-4-phosphonooxybutyrate + NADH + H+ (R05681, EC 1.1.1.262). Catalysed by 4-hydroxythreonine-4-phosphate dehydrogenase: pdxA (CRN91_06050).
Step 5: 2-Amino-3-oxo-4-phosphonooxybutyrate <=> 3-Amino-2-oxopropyl phosphate. 2-Amino-3-oxo-4-phosphonooxybutyrate <=> 3-Amino-2-oxopropyl phosphate + CO2 (R07406, EC 1.1.1.262). Catalysed by 4-hydroxythreonine-4-phosphate dehydrogenase: pdxA.
Step 6: 3-Amino-2-oxopropyl phosphate <=> Pyridoxine phosphate. 3-Amino-2-oxopropyl phosphate + 1-Deoxy-D-xylulose 5-phosphate <=> Pyridoxine phosphate + Orthophosphate + 2 H2O (R05838, EC 2.6.99.2). Catalysed by pyridoxine 5-phosphate synthase: CRN91_05900.
Step 7: Pyridoxine phosphate <=> Pyridoxal phosphate. Pyridoxine phosphate + Oxygen <=> Hydrogen peroxide + Pyridoxal phosphate (R00278, EC 1.4.3.5). Catalysed by pyridoxamine 5'-phosphate oxidase: pdxH (CRN91_06765).

Betaine degradation, bacteria, betaine => pyruvate (module M00975, partly present):
Step 1: Betaine <=> N,N-Dimethylglycine. Betaine + NADH + H+ + Oxygen <=> N,N-Dimethylglycine + NAD+ + Formaldehyde + H2O (R13016, EC 1.14.13.251). Catalysed by glycine betaine monooxygenase B: CRN91_00785.
Step 2: N,N-Dimethylglycine <=> Sarcosine. N,N-Dimethylglycine + Tetrahydrofolate + Electron-transferring flavoprotein <=> Sarcosine + 5,10-Methylenetetrahydrofolate + Reduced electron-transferring flavoprotein (R01565, EC 1.5.8.4). Catalysed by dimethylglycine dehydrogenase: CRN91_00510, CRN91_00900, CRN91_02465, CRN91_02630.
Step 3: Sarcosine <=> Glycine. Sarcosine + H2O + Oxygen <=> Glycine + Formaldehyde + Hydrogen peroxide (R00610, EC 1.5.3.1). Catalysed by sarcosine oxidase, subunit alpha: CRN91_00770; sarcosine oxidase, subunit beta: CRN91_00780; sarcosine oxidase, subunit delta: CRN91_00775; sarcosine oxidase, subunit gamma: CRN91_00765. Alternatively: Sarcosine + Tetrahydrofolate + Oxygen <=> Glycine + 5,10-Methylenetetrahydrofolate + Hydrogen peroxide (R12967, EC 1.5.3.24). Catalysed by sarcosine oxidase, subunit alpha: CRN91_00770; sarcosine oxidase, subunit beta: CRN91_00780; sarcosine oxidase, subunit delta: CRN91_00775; sarcosine oxidase, subunit gamma: CRN91_00765.
Step 4: Glycine <=> L-Serine. Reaction R00945 (glyA), as in step 1 of module M00140.
Step 5: L-Serine <=> Pyruvate. L-Serine <=> Pyruvate + Ammonia (R00220, EC 4.3.1.17, 4.3.1.19). Catalysed by L-serine dehydratase: CRN91_00845; threonine dehydratase: ilvA (CRN91_07060).

Thiamine biosynthesis, prokaryotes, AIR (+ DXP/tyrosine) => TMP/TPP (module M00127, partly present):
Step 1: Sulfur-carrier protein <=> Adenylyl-[sulfur-carrier protein]. Reaction R07459. No gene is listed for this step.
Step 2: Adenylyl-[sulfur-carrier protein] <=> Thiocarboxy-[sulfur-carrier protein]. Reaction R07461. No gene is listed for this step.
Step 3: New starting compound: L-Tyrosine <=> Iminoglycine. Reaction R10246. No gene is listed for this step.
Step 4: 1-Deoxy-D-xylulose 5-phosphate + Iminoglycine + Thiocarboxy-[sulfur-carrier protein] <=> 2-[(2R,5Z)-2-Carboxy-4-methylthiazol-5(2H)-ylidene]ethyl phosphate. 1-Deoxy-D-xylulose 5-phosphate + Iminoglycine + Thiocarboxy-[sulfur-carrier protein] <=> 2-[(2R,5Z)-2-Carboxy-4-methylthiazol-5(2H)-ylidene]ethyl phosphate + Sulfur-carrier protein + 2 H2O (R10247, EC 2.8.1.10). Catalysed by thiazole synthase: CRN91_03690.
Step 5: 2-[(2R,5Z)-2-Carboxy-4-methylthiazol-5(2H)-ylidene]ethyl phosphate <=> 2-(2-Carboxy-4-methylthiazol-5-yl)ethyl phosphate. Reaction R09977. No gene is listed for this step.
Step 6: New starting compound: Aminoimidazole ribotide <=> 4-Amino-2-methyl-5-(phosphooxymethyl)pyrimidine. Aminoimidazole ribotide + S-Adenosyl-L-methionine <=> 4-Amino-2-methyl-5-(phosphooxymethyl)pyrimidine + 5'-Deoxyadenosine + L-Methionine + Formate + CO (R03472, EC 4.1.99.17). Catalysed by phosphomethylpyrimidine synthase: CRN91_07115.
Step 7: 4-Amino-2-methyl-5-(phosphooxymethyl)pyrimidine <=> 4-Amino-5-hydroxymethyl-2-methylpyrimidine diphosphate. ATP + 4-Amino-2-methyl-5-(phosphooxymethyl)pyrimidine <=> ADP + 4-Amino-5-hydroxymethyl-2-methylpyrimidine diphosphate (R04509, EC 2.7.4.7). Catalysed by hydroxymethylpyrimidine/phosphomethylpyrimidine kinase: CRN91_02805.
Step 8: 4-Amino-5-hydroxymethyl-2-methylpyrimidine diphosphate + 2-(2-Carboxy-4-methylthiazol-5-yl)ethyl phosphate <=> Thiamin monophosphate. 4-Amino-5-hydroxymethyl-2-methylpyrimidine diphosphate + 2-(2-Carboxy-4-methylthiazol-5-yl)ethyl phosphate <=> Thiamin monophosphate + Diphosphate + CO2 (R10712, EC 2.5.1.3). Catalysed by thiamine-phosphate pyrophosphorylase: CRN91_00745.
